One subsystem of 2702.442 (emmamglass/bacterialvaginosis_interactions), a genome-scale metabolic model of Gardnerella vaginalis: 15 reactions and 12 genes.
The model file names no subsystems; reactions are grouped by the subsystem or pathway that their identifiers have in BiGG, VMH, KEGG or MetaCyc, so a group may be only a fragment of its pathway.
Identifiers like gvg:HMPREF0421_20704 are KEGG genes, often of other species, which seem to stand in for this genome's matching genes.

reaction | equation | compartment | EC | gene rule | PMID
HPROa | trans-4-Hydroxy-L-proline + NAD <-> 3-Hydroxy-L-1-pyrroline-5-carboxylate + NADH + 2 H+ | cytosol | 1.5.1.2 | gvg:HMPREF0421_20704 | -
L-hydroxyproline dehydrogenase (NADP) | NADP + trans-4-Hydroxy-L-proline <-> NADPH + 2 H+ + 3-Hydroxy-L-1-pyrroline-5-carboxylate | cytosol | 1.5.1.2 | gvg:HMPREF0421_20704 | -
4-Guanidinobutanamide amidohydrolase | 4-Guanidinobutanamide + H2O -> 4-Guanidinobutanoate + NH3 | cytosol | 3.5.1.4 | vei:Veis_0353 or lagg:B0E33_10030 | -
rxn05124 | gamma-L-Glutamylputrescine + H2O + O2 -> gamma-glutamyl-gamma-butyraldehyde + H2O2 + NH3 | cytosol | 1.4.3.-, 1.4.3.M3 | bac:BamMC406_5161 | -
Ornithine Decarboxylase | Ornithine + H+ -> Putrescine + CO2 | cytosol | 4.1.1.17 | nsh:GXM_10276 | -
Acetyl-Coa:Putrescine N-Acetyltransferase | Acetyl-CoA + Putrescine -> N-Acetylputrescine + CoA + H+ | cytosol | 2.3.1.57 | frf:LO80_03075 | -
L-erythro-4-Hydroxyglutamate:2-oxoglutarate aminotransferase | (2S,4R)-2-amino-4-hydroxypentanedioate + 2-Oxoglutarate <-> (2R)-2-hydroxy-4-oxopentanedioate + L-Glutamate | cytosol | 2.6.1.1, 2.6.1.23 | gvh:HMPREF9231_1230 | -
Amino-Acid N-Acetyltransferase | Acetyl-CoA + L-Glutamate -> N-Acetyl-L-glutamate + CoA + H+ | cytosol | 2.3.1.1 | cig:E7741_00380 | -
ATP-L-glutamate 5-phosphotransferase | ATP + L-Glutamate <-> ADP + L-Glutamyl 5-phosphate | cytosol | 2.7.2.11 | gvg:HMPREF0421_20324 | -
Glutamate-5-Semialdehyde Dehydrogenase, Glyoxysome | L-Glutamyl 5-phosphate + NADPH + H+ -> L-Glutamate5-semialdehyde + NADP + Phosphate | cytosol | 1.2.1.41 | gvh:HMPREF9231_0705 | -
L-Ornithine:2-oxo-acid aminotransferase | 2-Oxoglutarate + Ornithine <-> L-Glutamate + L-Glutamate5-semialdehyde | cytosol | 2.6.1.13 | - | -
L-Ornithine Ammonia-Lyase (Cyclizing; L-Proline-Forming) | Ornithine -> L-Proline + NH3 | cytosol | 4.3.1.12 | car:cauri_1343 | -
1-pyrroline-5-carboxylate reductase | L-Proline + NADP <-> 1-Pyrroline-5-carboxylate + NADPH + 2 H+ | cytosol | 1.5.1.2 | gvg:HMPREF0421_20704 | -
1-pyrroline-5-carboxylate reductase | NAD + L-Proline <-> NADH + 2 H+ + 1-Pyrroline-5-carboxylate | cytosol | 1.5.1.2 | gvg:HMPREF0421_20704 | -
Proline Racemase | L-Proline -> D-Proline | cytosol | 5.1.1.4 | hdi:HDIA_0807 | -

Subsystem: Arginine and proline metabolism